Pathway: Biosynthesis of amino acids - Sphingopyxis sp. 113P3
KEGG pathway sphp01230
Organism: Sphingopyxis sp. 113P3 (Prokaryotes > Bacteria > Alphaproteobacteria > Sphingopyxis)
Genes are placed on KEGG's reference pathway by orthology. The organism may not use every step.
Class: Pathway map

This map presents a modular architecture of the biosynthesis pathways of twenty amino acids, which may be viewed as consisting of the core part and its extensions. The core part is the KEGG module for conversion of three-carbon compounds from glyceraldehyde-3P to pyruvate, together with the pathways around serine and glycine. This KEGG module is the most conserved one in the KEGG MODULE database and is found in almost all the completely sequenced genomes. The extensions are the pathways containing the reaction modules RM001, RM033, RM032, and RM002 for biosynthesis of branched-chain amino acids (left) and basic amino acids (bottom), and the pathways for biosynthesis of histidine and aromatic amino acids (top right). It is interesting to note that the so-called essential amino acids that cannot be synthesized in human and other organisms generally appear in these extensions. Furthermore, the bottom extension of basic amino acids appears to be most divergent containing multiple pathways for lysine biosynthesis and multiple gene sets for arginine biosynthesis.

[Valine/isoleucine biosynthesis, pyruvate => valine / 2-oxobutanoate => isoleucine (module M00019, complete in this genome)]
Step 1: Pyruvate => (S)-2-Acetolactate. (S)-2-Acetolactate + CO2 <=> 2 Pyruvate (R00226, EC 2.2.1.6). Catalysed by acetolactate synthase I/II/III large subunit: LH20_07905, LH20_16290; acetolactate synthase I/III small subunit: LH20_07900.
Step 2: (S)-2-Acetolactate <=> 3-Hydroxy-3-methyl-2-oxobutanoic acid (R05071, EC 1.1.1.86). Catalysed by ketol-acid reductoisomerase: LH20_07895.
Step 3: 3-Hydroxy-3-methyl-2-oxobutanoic acid => (R)-2,3-Dihydroxy-3-methylbutanoate. (R)-2,3-Dihydroxy-3-methylbutanoate + NADP+ <=> 3-Hydroxy-3-methyl-2-oxobutanoic acid + NADPH + H+ (R04440, EC 1.1.1.86). Catalysed by ketol-acid reductoisomerase: LH20_07895.
Alternative to steps 2-3: (S)-2-Acetolactate => (R)-2,3-Dihydroxy-3-methylbutanoate. (R)-2,3-Dihydroxy-3-methylbutanoate + NADP+ <=> (S)-2-Acetolactate + NADPH + H+ (R04439, EC 1.1.1.86). Catalysed by ketol-acid reductoisomerase: LH20_07895.
Step 4: (R)-2,3-Dihydroxy-3-methylbutanoate => 3-Methyl-2-oxobutanoic acid. (R)-2,3-Dihydroxy-3-methylbutanoate <=> 3-Methyl-2-oxobutanoic acid + H2O (R04441, EC 4.2.1.9). Catalysed by dihydroxy-acid dehydratase: LH20_11545.
Step 5: 3-Methyl-2-oxobutanoic acid <=> L-Valine. L-Valine + 2-Oxoglutarate <=> 3-Methyl-2-oxobutanoic acid + L-Glutamate (R01214, EC 2.6.1.42). Catalysed by branched-chain amino acid aminotransferase: LH20_15670.
Step 6: New starting compound: 2-Oxobutanoate => (S)-2-Aceto-2-hydroxybutanoate. Pyruvate + 2-Oxobutanoate <=> (S)-2-Aceto-2-hydroxybutanoate + CO2 (R08648, EC 2.2.1.6). Catalysed by acetolactate synthase I/II/III large subunit: LH20_07905, LH20_16290; acetolactate synthase I/III small subunit: LH20_07900.
Step 7: (S)-2-Aceto-2-hydroxybutanoate <=> (R)-3-Hydroxy-3-methyl-2-oxopentanoate (R05069, EC 1.1.1.86). Catalysed by ketol-acid reductoisomerase: LH20_07895.
Step 8: (R)-3-Hydroxy-3-methyl-2-oxopentanoate => (R)-2,3-Dihydroxy-3-methylpentanoate. (R)-2,3-Dihydroxy-3-methylpentanoate + NADP+ <=> (R)-3-Hydroxy-3-methyl-2-oxopentanoate + NADPH + H+ (R05068, EC 1.1.1.86). Catalysed by ketol-acid reductoisomerase: LH20_07895.
Step 9: (R)-2,3-Dihydroxy-3-methylpentanoate => (S)-3-Methyl-2-oxopentanoic acid. (R)-2,3-Dihydroxy-3-methylpentanoate <=> (S)-3-Methyl-2-oxopentanoic acid + H2O (R05070, EC 4.2.1.9). Catalysed by dihydroxy-acid dehydratase: LH20_11545.
Step 10: (S)-3-Methyl-2-oxopentanoic acid <=> L-Isoleucine. L-Isoleucine + 2-Oxoglutarate <=> (S)-3-Methyl-2-oxopentanoic acid + L-Glutamate (R02199, EC 2.6.1.42). Catalysed by branched-chain amino acid aminotransferase: LH20_15670.

[Lysine biosynthesis, succinyl-DAP pathway, aspartate => lysine (module M00016, complete in this genome)]
Step 1: L-Aspartate => 4-Phospho-L-aspartate. ATP + L-Aspartate <=> ADP + 4-Phospho-L-aspartate (R00480, EC 2.7.2.4). Catalysed by aspartate kinase: LH20_14340, LH20_15530.
Step 2: 4-Phospho-L-aspartate => L-Aspartate 4-semialdehyde. L-Aspartate 4-semialdehyde + Orthophosphate + NADP+ <=> 4-Phospho-L-aspartate + NADPH + H+ (R02291, EC 1.2.1.11). Catalysed by aspartate-semialdehyde dehydrogenase: LH20_16540.
Step 3: L-Aspartate 4-semialdehyde => (2S,4S)-4-Hydroxy-2,3,4,5-tetrahydrodipicolinate. L-Aspartate 4-semialdehyde + Pyruvate <=> (2S,4S)-4-Hydroxy-2,3,4,5-tetrahydrodipicolinate + H2O (R10147, EC 4.3.3.7). Catalysed by 4-hydroxy-tetrahydrodipicolinate synthase: LH20_07105.
Step 4: (2S,4S)-4-Hydroxy-2,3,4,5-tetrahydrodipicolinate => 2,3,4,5-Tetrahydrodipicolinate. 2,3,4,5-Tetrahydrodipicolinate + NAD+ + H2O <=> (2S,4S)-4-Hydroxy-2,3,4,5-tetrahydrodipicolinate + NADH + H+ (R04198, EC 1.17.1.8). Catalysed by 4-hydroxy-tetrahydrodipicolinate reductase: LH20_18035. Alternatively: 2,3,4,5-Tetrahydrodipicolinate + NADP+ + H2O <=> (2S,4S)-4-Hydroxy-2,3,4,5-tetrahydrodipicolinate + NADPH + H+ (R04199, EC 1.17.1.8). Catalysed by 4-hydroxy-tetrahydrodipicolinate reductase: LH20_18035.
Step 5: 2,3,4,5-Tetrahydrodipicolinate => N-Succinyl-2-L-amino-6-oxoheptanedioate. Succinyl-CoA + 2,3,4,5-Tetrahydrodipicolinate + H2O <=> CoA + N-Succinyl-2-L-amino-6-oxoheptanedioate (R04365, EC 2.3.1.117). Catalysed by 2,3,4,5-tetrahydropyridine-2,6-dicarboxylate N-succinyltransferase: LH20_21050.
Step 6: N-Succinyl-2-L-amino-6-oxoheptanedioate => N-Succinyl-LL-2,6-diaminoheptanedioate. N-Succinyl-LL-2,6-diaminoheptanedioate + 2-Oxoglutarate <=> N-Succinyl-2-L-amino-6-oxoheptanedioate + L-Glutamate (R04475, EC 2.6.1.17). Catalysed by acetylornithine/N-succinyldiaminopimelate aminotransferase: LH20_10520.
Step 7: N-Succinyl-LL-2,6-diaminoheptanedioate => LL-2,6-Diaminoheptanedioate. N-Succinyl-LL-2,6-diaminoheptanedioate + H2O <=> Succinate + LL-2,6-Diaminoheptanedioate (R02734, EC 3.5.1.18). Catalysed by succinyl-diaminopimelate desuccinylase: LH20_00045.
Step 8: LL-2,6-Diaminoheptanedioate <=> meso-2,6-Diaminoheptanedioate (R02735, EC 5.1.1.7). Catalysed by diaminopimelate epimerase: LH20_16590.
Step 9: meso-2,6-Diaminoheptanedioate => L-Lysine. meso-2,6-Diaminoheptanedioate <=> L-Lysine + CO2 (R00451, EC 4.1.1.20). Catalysed by diaminopimelate decarboxylase: LH20_06275, LH20_13835.

[Histidine biosynthesis, PRPP => histidine (module M00026, complete in this genome)]
Step 1: 5-Phospho-alpha-D-ribose 1-diphosphate => 1-(5-Phospho-D-ribosyl)-ATP. 1-(5-Phospho-D-ribosyl)-ATP + Diphosphate <=> ATP + 5-Phospho-alpha-D-ribose 1-diphosphate (R01071, EC 2.4.2.17). Catalysed by ATP phosphoribosyltransferase: hisG (LH20_13355); ATP phosphoribosyltransferase regulatory subunit: LH20_01555.
Step 2: 1-(5-Phospho-D-ribosyl)-ATP => Phosphoribosyl-AMP. 1-(5-Phospho-D-ribosyl)-ATP + H2O <=> Phosphoribosyl-AMP + Diphosphate (R04035, EC 3.6.1.31). Catalysed by phosphoribosyl-ATP pyrophosphohydrolase: LH20_18405.
Step 3: Phosphoribosyl-AMP => 5-(5-Phospho-D-ribosylaminoformimino)-1-(5-phosphoribosyl)-imidazole-4-carboxamide. Phosphoribosyl-AMP + H2O <=> 5-(5-Phospho-D-ribosylaminoformimino)-1-(5-phosphoribosyl)-imidazole-4-carboxamide (R04037, EC 3.5.4.19). Catalysed by phosphoribosyl-AMP cyclohydrolase: LH20_12625.
Step 4: 5-(5-Phospho-D-ribosylaminoformimino)-1-(5-phosphoribosyl)-imidazole-4-carboxamide <=> N-(5'-Phospho-D-1'-ribulosylformimino)-5-amino-1-(5''-phospho-D-ribosyl)-4-imidazolecarboxamide (R04640, EC 5.3.1.16). Catalysed by phosphoribosylformimino-5-aminoimidazole carboxamide ribotide isomerase: LH20_01160.
Step 5: N-(5'-Phospho-D-1'-ribulosylformimino)-5-amino-1-(5''-phospho-D-ribosyl)-4-imidazolecarboxamide => D-erythro-1-(Imidazol-4-yl)glycerol 3-phosphate. N-(5'-Phospho-D-1'-ribulosylformimino)-5-amino-1-(5''-phospho-D-ribosyl)-4-imidazolecarboxamide + L-Glutamine <=> D-erythro-1-(Imidazol-4-yl)glycerol 3-phosphate + 1-(5'-Phosphoribosyl)-5-amino-4-imidazolecarboxamide + L-Glutamate (R04558, EC 4.3.2.10). Catalysed by imidazole glycerol-phosphate synthase subunit HisF: LH20_01165; imidazole glycerol-phosphate synthase subunit HisH: LH20_01155.
Step 6: D-erythro-1-(Imidazol-4-yl)glycerol 3-phosphate => 3-(Imidazol-4-yl)-2-oxopropyl phosphate. D-erythro-1-(Imidazol-4-yl)glycerol 3-phosphate <=> 3-(Imidazol-4-yl)-2-oxopropyl phosphate + H2O (R03457, EC 4.2.1.19). Catalysed by imidazoleglycerol-phosphate dehydratase: LH20_01150.
Step 7: 3-(Imidazol-4-yl)-2-oxopropyl phosphate => L-Histidinol phosphate. L-Histidinol phosphate + 2-Oxoglutarate <=> 3-(Imidazol-4-yl)-2-oxopropyl phosphate + L-Glutamate (R03243, EC 2.6.1.9). Catalysed by histidinol-phosphate aminotransferase: LH20_20760.
Step 8: L-Histidinol phosphate => L-Histidinol. L-Histidinol phosphate + H2O <=> L-Histidinol + Orthophosphate (R03013, EC 3.1.3.15). Catalysed by histidinol-phosphatase: LH20_21470.
Step 9: L-Histidinol => L-Histidinal. L-Histidinol + NAD+ <=> L-Histidinal + NADH + H+ (R03012, EC 1.1.1.23). Catalysed by histidinol dehydrogenase: LH20_13350.
Step 10: L-Histidinal => L-Histidine. L-Histidinal + H2O + NAD+ <=> L-Histidine + NADH + H+ (R01163, EC 1.1.1.23). Catalysed by histidinol dehydrogenase: LH20_13350.

[Shikimate pathway, phosphoenolpyruvate + erythrose-4P => chorismate (module M00022, complete in this genome)]
Step 1: Phosphoenolpyruvate + D-Erythrose 4-phosphate => 2-Dehydro-3-deoxy-D-arabino-heptonate 7-phosphate. Phosphoenolpyruvate + D-Erythrose 4-phosphate + H2O <=> 2-Dehydro-3-deoxy-D-arabino-heptonate 7-phosphate + Orthophosphate (R01826, EC 2.5.1.54). Catalysed by 3-deoxy-7-phosphoheptulonate synthase: LH20_16070.
Step 2: 2-Dehydro-3-deoxy-D-arabino-heptonate 7-phosphate => 3-Dehydroquinate. 2-Dehydro-3-deoxy-D-arabino-heptonate 7-phosphate <=> 3-Dehydroquinate + Orthophosphate (R03083, EC 4.2.3.4). Catalysed by 3-dehydroquinate synthase: LH20_03610.
Step 3: 3-Dehydroquinate => 3-Dehydroshikimate. 3-Dehydroquinate <=> 3-Dehydroshikimate + H2O (R03084, EC 4.2.1.10). Catalysed by 3-dehydroquinate dehydratase II: LH20_08945.
Step 4: 3-Dehydroshikimate => Shikimate. Shikimate + NADP+ <=> 3-Dehydroshikimate + NADPH + H+ (R02413, EC 1.1.1.25). Catalysed by shikimate dehydrogenase: LH20_20985.
Step 5: Shikimate => Shikimate 3-phosphate. ATP + Shikimate <=> ADP + Shikimate 3-phosphate (R02412, EC 2.7.1.71). Catalysed by shikimate kinase: LH20_03615.
Step 6: Shikimate 3-phosphate => 5-O-(1-Carboxyvinyl)-3-phosphoshikimate. Phosphoenolpyruvate + Shikimate 3-phosphate <=> Orthophosphate + 5-O-(1-Carboxyvinyl)-3-phosphoshikimate (R03460, EC 2.5.1.19). Catalysed by 3-phosphoshikimate 1-carboxyvinyltransferase: LH20_08245.
Step 7: 5-O-(1-Carboxyvinyl)-3-phosphoshikimate => Chorismate. 5-O-(1-Carboxyvinyl)-3-phosphoshikimate <=> Chorismate + Orthophosphate (R01714, EC 4.2.3.5). Catalysed by chorismate synthase: LH20_02550.

[Tryptophan biosynthesis, chorismate => tryptophan (module M00023, complete in this genome)]
Step 1: Chorismate => Anthranilate. Chorismate + Ammonia <=> Anthranilate + Pyruvate + H2O (R00985, EC 4.1.3.27). Catalysed by anthranilate synthase component I: LH20_09930; anthranilate synthase component II: LH20_09925. Alternatively: Chorismate + L-Glutamine <=> Anthranilate + Pyruvate + L-Glutamate (R00986, EC 4.1.3.27). Catalysed by anthranilate synthase component I: LH20_09930; anthranilate synthase component II: LH20_09925.
Step 2: Anthranilate => N-(5-Phospho-D-ribosyl)anthranilate. N-(5-Phospho-D-ribosyl)anthranilate + Diphosphate <=> Anthranilate + 5-Phospho-alpha-D-ribose 1-diphosphate (R01073, EC 2.4.2.18). Catalysed by anthranilate phosphoribosyltransferase: LH20_09920.
Step 3: N-(5-Phospho-D-ribosyl)anthranilate <=> 1-(2-Carboxyphenylamino)-1-deoxy-D-ribulose 5-phosphate (R03509, EC 5.3.1.24). Catalysed by phosphoribosylanthranilate isomerase: LH20_12390.
Step 4: 1-(2-Carboxyphenylamino)-1-deoxy-D-ribulose 5-phosphate => Indoleglycerol phosphate. 1-(2-Carboxyphenylamino)-1-deoxy-D-ribulose 5-phosphate <=> Indoleglycerol phosphate + CO2 + H2O (R03508, EC 4.1.1.48). Catalysed by indole-3-glycerol phosphate synthase: LH20_09915.
Step 5: Indoleglycerol phosphate => L-Tryptophan. L-Serine + Indoleglycerol phosphate <=> L-Tryptophan + D-Glyceraldehyde 3-phosphate + H2O (R02722, EC 4.2.1.20). Catalysed by tryptophan synthase alpha chain: trpA (LH20_12405); tryptophan synthase beta chain: LH20_12395.

[Glycolysis, core module involving three-carbon compounds (module M00002, complete in this genome)]
Step 1: Glycerone phosphate <=> D-Glyceraldehyde 3-phosphate. D-Glyceraldehyde 3-phosphate <=> Glycerone phosphate (R01015, EC 5.3.1.1). Catalysed by triosephosphate isomerase (TIM): LH20_09940.
Step 2: D-Glyceraldehyde 3-phosphate <=> 3-Phospho-D-glyceroyl phosphate. D-Glyceraldehyde 3-phosphate + Orthophosphate + NAD+ <=> 3-Phospho-D-glyceroyl phosphate + NADH + H+ (R01061, EC 1.2.1.12). Catalysed by glyceraldehyde 3-phosphate dehydrogenase (phosphorylating): gapA (LH20_11330).
Step 3: 3-Phospho-D-glyceroyl phosphate <=> 3-Phospho-D-glycerate. ATP + 3-Phospho-D-glycerate <=> ADP + 3-Phospho-D-glyceroyl phosphate (R01512, EC 2.7.2.3). Catalysed by phosphoglycerate kinase: pgk (LH20_11335).
Step 4: 3-Phospho-D-glycerate <=> 2-Phospho-D-glycerate. 2-Phospho-D-glycerate <=> 3-Phospho-D-glycerate (R01518, EC 5.4.2.11). Catalysed by 2,3-bisphosphoglycerate-dependent phosphoglycerate mutase: gpmA (LH20_21040).
Step 5: 2-Phospho-D-glycerate <=> Phosphoenolpyruvate. 2-Phospho-D-glycerate <=> Phosphoenolpyruvate + H2O (R00658, EC 4.2.1.11). Catalysed by enolase 1/2/3: LH20_07270, eno (LH20_07685).
Step 6: Phosphoenolpyruvate => Pyruvate. ATP + Pyruvate <=> ADP + Phosphoenolpyruvate (R00200, EC 2.7.1.40). Catalysed by pyruvate kinase: LH20_03260.

[Threonine biosynthesis, aspartate => homoserine => threonine (module M00018, complete in this genome)]
Step 1: L-Aspartate => 4-Phospho-L-aspartate. Reaction R00480 (LH20_14340, LH20_15530), as in step 1 of module M00016.
Step 2: 4-Phospho-L-aspartate => L-Aspartate 4-semialdehyde. Reaction R02291 (LH20_16540), as in step 2 of module M00016.
Step 3: L-Aspartate 4-semialdehyde => L-Homoserine. L-Homoserine + NAD+ <=> L-Aspartate 4-semialdehyde + NADH + H+ (R01773, EC 1.1.1.3). Catalysed by homoserine dehydrogenase: LH20_17620. Alternatively: L-Homoserine + NADP+ <=> L-Aspartate 4-semialdehyde + NADPH + H+ (R01775, EC 1.1.1.3). Catalysed by homoserine dehydrogenase: LH20_17620.
Step 4: L-Homoserine => O-Phospho-L-homoserine. ATP + L-Homoserine <=> ADP + O-Phospho-L-homoserine (R01771, EC 2.7.1.39). Catalysed by homoserine kinase type II: LH20_10080.
Step 5: O-Phospho-L-homoserine => L-Threonine. O-Phospho-L-homoserine + H2O <=> L-Threonine + Orthophosphate (R01466, EC 4.2.3.1). Catalysed by threonine synthase: LH20_09650.

[Ornithine biosynthesis, glutamate => ornithine (module M00028, complete in this genome)]
Step 1: L-Glutamate => N-Acetyl-L-glutamate. Acetyl-CoA + L-Glutamate <=> CoA + N-Acetyl-L-glutamate (R00259, EC 2.3.1.1). Catalysed by glutamate N-acetyltransferase / amino-acid N-acetyltransferase: LH20_16390.
Step 2: N-Acetyl-L-glutamate => N-Acetyl-L-glutamate 5-phosphate. ATP + N-Acetyl-L-glutamate <=> ADP + N-Acetyl-L-glutamate 5-phosphate (R02649, EC 2.7.2.8). Catalysed by acetylglutamate kinase: LH20_18530.
Step 3: N-Acetyl-L-glutamate 5-phosphate => N-Acetyl-L-glutamate 5-semialdehyde. N-Acetyl-L-glutamate 5-semialdehyde + Orthophosphate + NADP+ <=> N-Acetyl-L-glutamate 5-phosphate + NADPH + H+ (R03443, EC 1.2.1.38). Catalysed by N-acetyl-gamma-glutamyl-phosphate reductase: LH20_02795.
Step 4: N-Acetyl-L-glutamate 5-semialdehyde => N-Acetylornithine. N-Acetylornithine + 2-Oxoglutarate <=> N-Acetyl-L-glutamate 5-semialdehyde + L-Glutamate (R02283, EC 2.6.1.11). Catalysed by acetylornithine/N-succinyldiaminopimelate aminotransferase: LH20_10520.
Step 5: N-Acetylornithine => L-Ornithine. N-Acetylornithine + L-Glutamate <=> L-Ornithine + N-Acetyl-L-glutamate (R02282, EC 2.3.1.35). Catalysed by glutamate N-acetyltransferase / amino-acid N-acetyltransferase: LH20_16390.

[Pentose phosphate pathway, non-oxidative phase, fructose-6P => ribose-5P (module M00007, complete in this genome)]
Step 1: D-Fructose 6-phosphate + D-Glyceraldehyde 3-phosphate <=> D-Erythrose 4-phosphate + D-Xylulose 5-phosphate (R01067, EC 2.2.1.1). Catalysed by transketolase: LH20_11325.
Step 2: D-Erythrose 4-phosphate + D-Fructose 6-phosphate <=> Sedoheptulose 7-phosphate + D-Glyceraldehyde 3-phosphate. Sedoheptulose 7-phosphate + D-Glyceraldehyde 3-phosphate <=> D-Erythrose 4-phosphate + D-Fructose 6-phosphate (R08575, EC 2.2.1.2). Catalysed by transaldolase: LH20_03585.
Step 3: Sedoheptulose 7-phosphate + D-Glyceraldehyde 3-phosphate <=> D-Ribose 5-phosphate + D-Xylulose 5-phosphate (R01641, EC 2.2.1.1). Catalysed by transketolase: LH20_11325.
Step 4: D-Xylulose 5-phosphate <=> D-Ribulose 5-phosphate. D-Ribulose 5-phosphate <=> D-Xylulose 5-phosphate (R01529, EC 5.1.3.1). Catalysed by ribulose-phosphate 3-epimerase: LH20_01050.
Step 5: D-Ribulose 5-phosphate <=> D-Ribose 5-phosphate. D-Ribose 5-phosphate <=> D-Ribulose 5-phosphate (R01056, EC 5.3.1.6). Catalysed by ribose 5-phosphate isomerase B: LH20_07545.

[Serine biosynthesis, glycerate-3P => serine (module M00020, complete in this genome)]
Step 1: 3-Phospho-D-glycerate <=> 3-Phosphonooxypyruvate. 3-Phospho-D-glycerate + NAD+ <=> 3-Phosphonooxypyruvate + NADH + H+ (R01513, EC 1.1.1.95). Catalysed by D-3-phosphoglycerate dehydrogenase / 2-oxoglutarate reductase: LH20_01560.
Step 2: 3-Phosphonooxypyruvate <=> O-Phospho-L-serine. O-Phospho-L-serine + 2-Oxoglutarate <=> 3-Phosphonooxypyruvate + L-Glutamate (R04173, EC 2.6.1.52). Catalysed by phosphoserine aminotransferase: LH20_01565.
Step 3: O-Phospho-L-serine => L-Serine. O-Phospho-L-serine + H2O <=> L-Serine + Orthophosphate (R00582, EC 3.1.3.3). Catalysed by phosphoserine phosphatase: LH20_07915.

[Citrate cycle, first carbon oxidation, oxaloacetate => 2-oxoglutarate (module M00010, complete in this genome)]
Step 1: Oxaloacetate + Acetyl-CoA => Citrate. Citrate + CoA <=> Acetyl-CoA + H2O + Oxaloacetate (R00351, EC 2.3.3.1). Catalysed by citrate synthase: gltA (LH20_09890).
Step 2: Citrate => Isocitrate. Citrate <=> cis-Aconitate + H2O (R01325, EC 4.2.1.3). Catalysed by aconitate hydratase: LH20_01455. Then: Isocitrate <=> cis-Aconitate + H2O (R01900, EC 4.2.1.3). Catalysed by aconitate hydratase: LH20_01455. Alternatively: Citrate <=> Isocitrate (R01324, EC 4.2.1.3). Catalysed by aconitate hydratase: LH20_01455.
Step 3: Isocitrate => 2-Oxoglutarate. Isocitrate + NADP+ <=> Oxalosuccinate + NADPH + H+ (R01899, EC 1.1.1.42). Catalysed by isocitrate dehydrogenase: LH20_14015. Then: Oxalosuccinate <=> 2-Oxoglutarate + CO2 (R00268, EC 1.1.1.42). Catalysed by isocitrate dehydrogenase: LH20_14015. Alternatively: Isocitrate + NADP+ <=> 2-Oxoglutarate + CO2 + NADPH + H+ (R00267, EC 1.1.1.42). Catalysed by isocitrate dehydrogenase: LH20_14015.

[Proline biosynthesis, glutamate => proline (module M00015, complete in this genome)]
Step 1: L-Glutamate => L-Glutamyl 5-phosphate. ATP + L-Glutamate <=> ADP + L-Glutamyl 5-phosphate (R00239, EC 2.7.2.11). Catalysed by glutamate 5-kinase: LH20_16120.
Step 2: L-Glutamyl 5-phosphate => L-Glutamate 5-semialdehyde. L-Glutamate 5-semialdehyde + Orthophosphate + NADP+ <=> L-Glutamyl 5-phosphate + NADPH + H+ (R03313, EC 1.2.1.41). Catalysed by glutamate-5-semialdehyde dehydrogenase: proA (LH20_15210).
Step 3: L-Glutamate 5-semialdehyde => (S)-1-Pyrroline-5-carboxylate. L-Glutamate 5-semialdehyde <=> (S)-1-Pyrroline-5-carboxylate + H2O (R03314). Non-enzymatic.
Step 4: (S)-1-Pyrroline-5-carboxylate => L-Proline. L-Proline + NADP+ <=> (S)-1-Pyrroline-5-carboxylate + NADPH + H+ (R01251, EC 1.5.1.2). Catalysed by pyrroline-5-carboxylate reductase: LH20_04170, LH20_15685.

[Arginine biosynthesis, ornithine => arginine (module M00844, complete in this genome)]
Step 1: Carbamoyl phosphate + L-Ornithine => L-Citrulline. Carbamoyl phosphate + L-Ornithine <=> Orthophosphate + L-Citrulline (R01398, EC 2.1.3.3). Catalysed by ornithine carbamoyltransferase: LH20_10525.
Step 2: L-Citrulline + L-Aspartate => N-(L-Arginino)succinate. ATP + L-Citrulline + L-Aspartate <=> AMP + Diphosphate + N-(L-Arginino)succinate (R01954, EC 6.3.4.5). Catalysed by argininosuccinate synthase: LH20_02365.
Step 3: N-(L-Arginino)succinate => L-Arginine + Fumarate. N-(L-Arginino)succinate <=> Fumarate + L-Arginine (R01086, EC 4.3.2.1). Catalysed by argininosuccinate lyase: LH20_13845.

[Cysteine biosynthesis, serine => cysteine (module M00021, complete in this genome)]
Step 1: L-Serine => O-Acetyl-L-serine. L-Serine + Acetyl-CoA <=> O-Acetyl-L-serine + CoA (R00586, EC 2.3.1.30). Catalysed by serine O-acetyltransferase: LH20_07715.
Step 2: O-Acetyl-L-serine + Hydrogen sulfide => L-Cysteine. O-Acetyl-L-serine + Hydrogen sulfide <=> L-Cysteine + Acetate (R00897, EC 2.5.1.47). Catalysed by cysteine synthase: LH20_12505, LH20_14575.

[Methionine biosynthesis, aspartate => homoserine => methionine (module M00017, partly present)]
Step 1: L-Aspartate => 4-Phospho-L-aspartate. Reaction R00480 (LH20_14340, LH20_15530), as in step 1 of module M00016.
Step 2: 4-Phospho-L-aspartate => L-Aspartate 4-semialdehyde. Reaction R02291 (LH20_16540), as in step 2 of module M00016.
Step 3: L-Aspartate 4-semialdehyde => L-Homoserine. Reaction R01773 (LH20_17620), as in step 3 of module M00018. Alternatively: Reaction R01775 (LH20_17620), as in step 3 of module M00018.
Step 4: L-Homoserine => O-Succinyl-L-homoserine. Succinyl-CoA + L-Homoserine <=> CoA + O-Succinyl-L-homoserine (R01777, EC 2.3.1.46). Catalysed by homoserine O-acetyltransferase/O-succinyltransferase: metX (LH20_20765).
Step 5: O-Succinyl-L-homoserine => L-Cystathionine. Reaction R03260. No gene is listed for this step.
Step 6: From the product of step 3: L-Homoserine => O-Phospho-L-homoserine. Reaction R01771 (LH20_10080), as in step 4 of module M00018.
Step 7: O-Phospho-L-homoserine => L-Cystathionine. Reaction R13363. No gene is listed for this step.
Step 8: L-Cystathionine => L-Homocysteine. L-Cystathionine + H2O <=> L-Homocysteine + Ammonia + Pyruvate (R01286, EC 4.4.1.13). Catalysed by cysteine-S-conjugate beta-lyase: LH20_00600, LH20_19740, LH20_19935.
Step 9: L-Homocysteine => L-Methionine. 5-Methyltetrahydrofolate + L-Homocysteine <=> Tetrahydrofolate + L-Methionine (R00946, EC 2.1.1.13). Catalysed by 5-methyltetrahydrofolate--homocysteine methyltransferase: LH20_15725, LH20_15735. Alternatively: 5-Methyltetrahydropteroyltri-L-glutamate + L-Homocysteine <=> Tetrahydropteroyltri-L-glutamate + L-Methionine (R04405, EC 2.1.1.14). Catalysed by 5-methyltetrahydropteroyltriglutamate--homocysteine methyltransferase: LH20_07330.

[Phenylalanine biosynthesis, chorismate => phenylpyruvate => phenylalanine (module M00024, partly present)]
Step 1: Chorismate <=> Prephenate (R01715, EC 5.4.99.5). Catalysed by chorismate mutase: LH20_07640.
Step 2: Prephenate => Phenylpyruvate. Prephenate <=> Phenylpyruvate + H2O + CO2 (R01373, EC 4.2.1.51). Catalysed by prephenate dehydratase: LH20_01590.
Step 3: Phenylpyruvate => L-Phenylalanine. L-Phenylalanine + 2-Oxoglutarate <=> Phenylpyruvate + L-Glutamate (R00694, EC 2.6.1.1, 2.6.1.9). Catalysed by aspartate aminotransferase: LH20_02160, LH20_14080; histidinol-phosphate aminotransferase: LH20_20760.

[Isoleucine biosynthesis, pyruvate => 2-oxobutanoate (module M00535, partly present)]
Step 1: Pyruvate => (R)-2-Methylmalate. Reaction R07399. No gene is listed for this step.
Step 2: (R)-2-Methylmalate => 2-Methylmaleate. (R)-2-Methylmalate <=> 2-Methylmaleate + H2O (R03896, EC 4.2.1.35). Catalysed by 3-isopropylmalate/(R)-2-methylmalate dehydratase large subunit: LH20_07230, LH20_13680; 3-isopropylmalate/(R)-2-methylmalate dehydratase small subunit: LH20_07235, LH20_13685.
Step 3: 2-Methylmaleate => D-erythro-3-Methylmalate. 2-Methylmaleate + H2O <=> D-erythro-3-Methylmalate (R03898, EC 4.2.1.35). Catalysed by 3-isopropylmalate/(R)-2-methylmalate dehydratase large subunit: LH20_07230, LH20_13680; 3-isopropylmalate/(R)-2-methylmalate dehydratase small subunit: LH20_07235, LH20_13685.
Step 4: D-erythro-3-Methylmalate => 2-Oxobutanoate. 2-Oxobutanoate + CO2 + NADH + H+ <=> D-erythro-3-Methylmalate + NAD+ (R00994, EC 1.1.1.85). Catalysed by 3-isopropylmalate dehydrogenase: LH20_12295.

[Further reactions]
L-Threonine => 2-Oxobutanoate. L-Threonine <=> 2-Oxobutanoate + Ammonia (R00996, EC 4.3.1.19). Catalysed by threonine dehydratase: LH20_03020, LH20_11610.
L-Methionine => S-Adenosyl-L-methionine. Orthophosphate + Diphosphate + S-Adenosyl-L-methionine <=> ATP + L-Methionine + H2O (R00177, EC 2.5.1.6). Catalysed by S-adenosylmethionine synthetase: LH20_01325.
S-Adenosyl-L-homocysteine => S-Ribosyl-L-homocysteine. S-Adenosyl-L-homocysteine + H2O <=> S-Ribosyl-L-homocysteine + Adenine (R00194, EC 3.2.2.9). Catalysed by adenosylhomocysteine nucleosidase: LH20_17480.
D-Fructose 1,6-bisphosphate <=> D-Glyceraldehyde 3-phosphate. D-Fructose 1,6-bisphosphate <=> Glycerone phosphate + D-Glyceraldehyde 3-phosphate (R01068, EC 4.1.2.13). Catalysed by fructose-bisphosphate aldolase, class I: LH20_11340.
Prephenate => 3-(4-Hydroxyphenyl)pyruvate. Prephenate + NAD+ <=> 3-(4-Hydroxyphenyl)pyruvate + CO2 + NADH + H+ (R01728, EC 1.3.1.12). Catalysed by cyclohexadieny/prephenate dehydrogenase: LH20_20755.
3-(4-Hydroxyphenyl)pyruvate => L-Tyrosine. L-Tyrosine + 2-Oxoglutarate <=> 3-(4-Hydroxyphenyl)pyruvate + L-Glutamate (R00734, EC 2.6.1.1, 2.6.1.9). Catalysed by aspartate aminotransferase: LH20_02160, LH20_14080; histidinol-phosphate aminotransferase: LH20_20760.
L-Arogenate => L-Tyrosine. L-Arogenate + NAD+ <=> L-Tyrosine + CO2 + NADH + H+ (R00732, EC 1.3.1.43). Catalysed by cyclohexadieny/prephenate dehydrogenase: LH20_20755.
L-Arogenate => L-Phenylalanine. L-Arogenate <=> L-Phenylalanine + H2O + CO2 (R00691, EC 4.2.1.51). Catalysed by prephenate dehydratase: LH20_01590.
D-Ribose 5-phosphate => 5-Phospho-alpha-D-ribose 1-diphosphate. ATP + D-Ribose 5-phosphate <=> AMP + 5-Phospho-alpha-D-ribose 1-diphosphate (R01049, EC 2.7.6.1). Catalysed by ribose-phosphate pyrophosphokinase: LH20_21485.
L-Aspartate 4-semialdehyde => L-2,4-Diaminobutanoate. L-Glutamate + L-Aspartate 4-semialdehyde <=> 2-Oxoglutarate + L-2,4-Diaminobutanoate (R06977, EC 2.6.1.76). Catalysed by diaminobutyrate-2-oxoglutarate transaminase: LH20_15515.
3-Methyl-2-oxobutanoic acid => alpha-Isopropylmalate. alpha-Isopropylmalate + CoA <=> Acetyl-CoA + 3-Methyl-2-oxobutanoic acid + H2O (R01213, EC 2.3.3.13). Catalysed by 2-isopropylmalate synthase: LH20_07865.
alpha-Isopropylmalate => (2R,3S)-3-Isopropylmalate. (2R,3S)-3-Isopropylmalate <=> alpha-Isopropylmalate (R10170, EC 4.2.1.33). Catalysed by 3-isopropylmalate/(R)-2-methylmalate dehydratase large subunit: LH20_07230, LH20_13680; 3-isopropylmalate/(R)-2-methylmalate dehydratase small subunit: LH20_07235, LH20_13685.
(2R,3S)-3-Isopropylmalate => 4-Methyl-2-oxopentanoate. (2R,3S)-3-Isopropylmalate + NAD+ <=> 4-Methyl-2-oxopentanoate + CO2 + NADH + H+ (R10052, EC 1.1.1.85). Catalysed by 3-isopropylmalate dehydrogenase: LH20_12295.
L-Aspartate <=> Oxaloacetate. L-Aspartate + 2-Oxoglutarate <=> Oxaloacetate + L-Glutamate (R00355, EC 2.6.1.1). Catalysed by aspartate aminotransferase: LH20_02160, LH20_14080.
L-Aspartate => L-Asparagine. ATP + L-Aspartate + L-Glutamine + H2O <=> AMP + Diphosphate + L-Asparagine + L-Glutamate (R00578, EC 6.3.5.4). Catalysed by asparagine synthase (glutamine-hydrolysing): LH20_05025, LH20_06325, LH20_20470.
L-Glutamate => L-Glutamine. ATP + L-Glutamate + Ammonia <=> ADP + Orthophosphate + L-Glutamine (R00253, EC 6.3.1.2). Catalysed by glutamine synthetase: glnA (LH20_16370).
L-Glutamine => L-Glutamate. 2 L-Glutamate + NADP+ <=> L-Glutamine + 2-Oxoglutarate + NADPH + H+ (R00114, EC 1.4.1.13). Catalysed by glutamate synthase (NADPH) large chain: LH20_14315; glutamate synthase (NADPH) small chain: LH20_14305.
L-Threonine <=> Glycine. L-Threonine <=> Glycine + Acetaldehyde (R00751, EC 4.1.2.48). Catalysed by threonine aldolase: LH20_02370.
Glycine <=> L-Serine. 5,10-Methylenetetrahydrofolate + Glycine + H2O <=> Tetrahydrofolate + L-Serine (R00945, EC 2.1.2.1). Catalysed by glycine hydroxymethyltransferase: glyA (LH20_07540).
L-Serine => Pyruvate. L-Serine <=> Pyruvate + Ammonia (R00220, EC 4.3.1.17, 4.3.1.19). Catalysed by L-serine dehydratase: LH20_03865, LH20_15415; threonine dehydratase: LH20_03020, LH20_11610.
(S)-1-Pyrroline-5-carboxylate => L-Proline. L-Proline + NAD+ <=> (S)-1-Pyrroline-5-carboxylate + NADH + H+ (R01248, EC 1.5.1.2). Catalysed by pyrroline-5-carboxylate reductase: LH20_04170, LH20_15685.
O-Phospho-L-serine => L-Cysteine. O-Phospho-L-serine + Hydrogen sulfide <=> L-Cysteine + Orthophosphate (R07274, EC 2.5.1.47). Catalysed by cysteine synthase: LH20_12505, LH20_14575.
L-Phenylalanine => L-Tyrosine. Tetrahydrobiopterin + L-Phenylalanine + Oxygen <=> Dihydrobiopterin + L-Tyrosine + H2O (R01795, EC 1.14.16.1). Catalysed by phenylalanine-4-hydroxylase: LH20_08380, LH20_13750.
L-Histidinol => L-Histidine. L-Histidinol + 2 NAD+ + H2O <=> L-Histidine + 2 NADH + 2 H+ (R01158, EC 1.1.1.23). Catalysed by histidinol dehydrogenase: LH20_13350.
L-Leucine <=> 4-Methyl-2-oxopentanoate. L-Leucine + 2-Oxoglutarate <=> 4-Methyl-2-oxopentanoate + L-Glutamate (R01090, EC 2.6.1.42). Catalysed by branched-chain amino acid aminotransferase: LH20_15670.

[Modules complete in this genome]
Valine/isoleucine biosynthesis, pyruvate => valine / 2-oxobutanoate => isoleucine (M00019)
Serine biosynthesis, glycerate-3P => serine (M00020)
Cysteine biosynthesis, serine => cysteine (M00021)
Shikimate pathway, phosphoenolpyruvate + erythrose-4P => chorismate (M00022)
Tryptophan biosynthesis, chorismate => tryptophan (M00023)
Histidine biosynthesis, PRPP => histidine (M00026)
Ornithine biosynthesis, glutamate => ornithine (M00028)
Ectoine biosynthesis, aspartate => ectoine (M00033)
Citrate cycle, first carbon oxidation, oxaloacetate => 2-oxoglutarate (M00010)
Glycolysis, core module involving three-carbon compounds (M00002)
PRPP biosynthesis, ribose-5P => PRPP (M00005)
Pentose phosphate pathway, non-oxidative phase, fructose-6P => ribose-5P (M00007)
Proline biosynthesis, glutamate => proline (M00015)
Lysine biosynthesis, succinyl-DAP pathway, aspartate => lysine (M00016)
Threonine biosynthesis, aspartate => homoserine => threonine (M00018)
Isoleucine biosynthesis, threonine => 2-oxobutanoate => isoleucine (M00570)
Leucine biosynthesis, 2-oxoisovalerate => 2-oxoisocaproate (M00432)
Arginine biosynthesis, ornithine => arginine (M00844)
